One subsystem of AGORA2 Staphylococcus aureus subsp aureus 103564, a genome-scale metabolic model of Staphylococcus aureus subsp aureus 103564, version 2.01: 10 reactions and 8 genes.

1. NAD Kinase, EC 2.7.1.23
   ATP + NAD+ => ADP + H+ + NADP+  (cytosol)
   Genes: S103564_RS15965

2. NAD kinase (dTTP), EC 2.7.1.23
   dTTP + NAD+ => dTDP + H+ + NADP+  (cytosol)
   Genes: S103564_RS15965

3. Purine-Nucleoside Phosphorylase, EC 2.4.2.-, 2.4.2.1
   phosphate + N-Ribosylnicotinamide <=> H+ + Nicotinamide + alpha-D-Ribose 1-phosphate  (cytosol)
   Genes: S103564_RS12095 or S103564_RS16200

4. nicotinamidase, EC 3.5.1.19
   H2O + Nicotinamide => Nicotinate + Ammonium  (cytosol)
   Genes: S103564_RS05105

5. NAPRTase, EC 2.4.2.11
   H+ + Nicotinate + 5-Phospho-alpha-D-ribose 1-diphosphate => Nicotinate D-ribonucleotide + Diphosphate  (cytosol)
   Genes: S103564_RS05080

6. Nicotinate-Nucleotide Adenylyltransferase, EC 2.7.7.1, 2.7.7.18
   ATP + H+ + Nicotinate D-ribonucleotide => Deamino-NAD+ + Diphosphate  (cytosol)
   Genes: 1137130.3.1098_4.peg

7. NAD synthase (nh3), EC 6.3.1.5, 6.3.5.1
   ATP + Deamino-NAD+ + Ammonium => AMP + H+ + NAD+ + Diphosphate  (cytosol)
   Genes: 1137130.3.164.peg

8. Nicotinate-nucleotide dimethylbenzimidazole phosphoribosyltransferase, EC 2.4.2.21
   5,6-Dimethylbenzimidazole + Nicotinate D-ribonucleotide => N1-(5-Phospho-alpha-D-ribosyl)-5,6-dimethylbenzimidazole + H+ + Nicotinate  (cytosol)

9. nucleotide phosphatase, EC 2.4.2.1
   H+ + Nicotinate + alpha-D-Ribose 1-phosphate <=> Nicotinate D-ribonucleoside + phosphate  (cytosol)
   Genes: S103564_RS16200 or S103564_RS12095

10. Nicotinate D-Ribonucleotide Phosphohydrolase, EC 3.1.3.-, 3.1.3.5
   H2O + Nicotinate D-ribonucleotide => Nicotinate D-ribonucleoside + phosphate  (cytosol)
   Genes: S103564_RS12835

Genes: S103564_RS15965, 1137130.3.164.peg, S103564_RS05080, S103564_RS05105, 1137130.3.1098_4.peg, S103564_RS16200, S103564_RS12095, S103564_RS12835

Subsystem: NAD metabolism